Pantothenate and CoA biosynthesis in Burkholderia cepacia
Subsystem of 292.416 (emmamglass/ProbioticsAndWomensHealth), a genome-scale metabolic model of Burkholderia cepacia. It holds 13 reactions and 30 genes.
The model file names no subsystems; reactions are grouped by the subsystem or pathway that their identifiers have in BiGG, VMH, KEGG or MetaCyc, so a group may be only a fragment of its pathway.
Identifiers like cai:Caci_7008 are KEGG genes, often of other species, which seem to stand in for this genome's matching genes.

- apo-ACP + CoA <=> ACP + Adenosine 3-5-bisphosphate in the cytosol. CoA:apo-[acyl-carrier-protein] pantetheinephosphotransferase (EC 2.7.8.-, 2.7.8.7), encoded by cai:Caci_7008 or ahg:AHOG_18560 or nci:NCTC10296_00707 or bcep:APZ15_09395 or bcep:APZ15_16115.
- 2 Pyruvate + H+ => ALCTT + CO2 in the cytosol. Acetolactate Synthase (EC 2.2.1.6), encoded by bur:Bcep18194_A5591 or bcep:APZ15_20345 or rub:GBA63_11955 or bcep:APZ15_20905 or bcep:APZ15_16660 or bcep:APZ15_29500 or bcep:APZ15_04625.
- NADPH + H+ + ALCTT <=> NADP + 2,3-Dihydroxy-isovalerate in the cytosol. 2,3-Dihydroxy-3-Methylbutanoate:Nadp+ Oxidoreductase (Isomerizing) (EC 1.1.1.86), encoded by bcep:APZ15_16650.
- 2,3-Dihydroxy-isovalerate => H2O + 3-Methyl-2-oxobutanoate in the cytosol. 2,3-Dihydroxy-3-methylbutanoate hydro-lyase (EC 4.2.1.9), encoded by bcep:APZ15_22040 or bcep:APZ15_18375 or bcep:APZ15_00145.
- H2O + 3-Methyl-2-oxobutanoate + 5-10-Methylenetetrahydrofolate <=> Tetrahydrofolate + 2-Dehydropantoate in the cytosol. 3-CH3-2-OXOBUTANOATE-OH-CH3-XFER-RXN (EC 2.1.2.11), encoded by bcep:APZ15_07360 or bcep:APZ15_27165.
- Pantoate + NADP <=> 2-Dehydropantoate + NADPH + H+ in the cytosol. (R)-Pantoate:NADP+ 2-oxidoreductase (EC 1.1.1.169), encoded by bcep:APZ15_28765 or bcep:APZ15_26305 or bcep:APZ15_14595 or bcep:APZ15_25145 or bcep:APZ15_00605.
- Pantetheine + ATP <=> Phosphopantetheine + ADP + H+ in the cytosol. ATP:pantothenate 4'-phosphotransferase (EC 2.7.1.33, 2.7.1.34), encoded by bcep:APZ15_02405.
- ATP + Phosphopantetheine => PPi + Dephospho-CoA in the cytosol. Pantetheine-Phosphate Adenylyltransferase (EC 2.7.7.3), encoded by bcep:APZ15_01905.
- ATP + Dephospho-CoA => ADP + CoA + H+ in the cytosol. Dephospho-Coa Kinase (EC 2.7.1.24), encoded by bcep:APZ15_06440 or ntt:TAO_1727.
- PAN + ATP <=> ADP + H+ + 4-phosphopantothenate in the cytosol. ATP:pantothenate 4'-phosphotransferase (EC 2.7.1.33), encoded by bcep:APZ15_02405.
- 4-phosphopantothenate + CTP + L-Cysteine => PPi + CMP + 2 H+ + (R)-4'-Phosphopantothenoyl-L-cysteine in the cytosol. (R)-4'-Phosphopantothenate:L-Cysteine Ligase (EC 6.3.2.5), encoded by rpd:RPD_0209 or bals:HWV54_04125 or bcep:APZ15_00485.
- (R)-4'-Phosphopantothenoyl-L-cysteine + H+ => Phosphopantetheine + CO2 in the cytosol. N-[(R)-4'-Phosphopantothenoyl]-L-cysteine carboxy-lyase (EC 4.1.1.36), encoded by rpd:RPD_0209 or bals:HWV54_04125 or bcep:APZ15_00485.
- N-Pantothenoylcysteine + ATP <=> ADP + H+ + (R)-4'-Phosphopantothenoyl-L-cysteine in the cytosol. ATP:pantothenate 4'-phosphotransferase (EC 2.7.1.33), encoded by bcep:APZ15_02405.

Genes: bcep:APZ15_22040, bcep:APZ15_18375, bcep:APZ15_00145, cai:Caci_7008, ahg:AHOG_18560, nci:NCTC10296_00707, bcep:APZ15_09395, bcep:APZ15_16115, bur:Bcep18194_A5591, bcep:APZ15_20345, rub:GBA63_11955, bcep:APZ15_20905, bcep:APZ15_16660, bcep:APZ15_29500, bcep:APZ15_04625, bcep:APZ15_28765, bcep:APZ15_26305, bcep:APZ15_14595, bcep:APZ15_25145, bcep:APZ15_00605, rpd:RPD_0209, bals:HWV54_04125, bcep:APZ15_00485, bcep:APZ15_07360, bcep:APZ15_27165, bcep:APZ15_02405, bcep:APZ15_01905, bcep:APZ15_06440, ntt:TAO_1727, bcep:APZ15_16650